Lactobacillus rhamnosus strain Lrh42 (Tjmoutinho/Lactobacillus): genome-scale metabolic model of Lacticaseibacillus rhamnosus
File 47715.172.xml in the GitHub repository Tjmoutinho/Lactobacillus.

The model has 1118 reactions, 1166 metabolites and 615 genes. Metabolites by compartment: cytosol 1061, extracellular 105.
The model file names no subsystems; reactions are grouped by the subsystem or pathway that their identifiers have in BiGG, VMH, KEGG or MetaCyc, so a group may be only a fragment of its pathway.

Subsystems (reactions, genes):
- Reactions with no subsystem: 296, 220
- Transport: 112, 109
- Exchange and demand reactions: 106, 0
- Purine metabolism: 52, 40
- Pyrimidine metabolism: 45, 38
- Glycolysis / Gluconeogenesis: 23, 33
- Glycine, serine and threonine metabolism: 20, 22
- Pentose phosphate pathway: 18, 26
- Pentose and glucuronate interconversions: 17, 16
- Galactose metabolism: 15, 24
- Histidine metabolism: 15, 15
- Amino sugar and nucleotide sugar metabolism: 15, 17
- Porphyrin and chlorophyll metabolism: 14, 3
- Starch and sucrose metabolism: 12, 18
- Arginine and proline metabolism: 12, 8
- Alanine, aspartate and glutamate metabolism: 12, 13
- Fatty acid biosynthesis: 12, 5
- One carbon pool by folate: 11, 7
- Pantothenate and CoA biosynthesis: 10, 6
- Glycerophospholipid metabolism: 10, 9
- Pyruvate metabolism: 10, 19
- Nicotinate and nicotinamide metabolism: 10, 9
- Terpenoid backbone biosynthesis: 9, 10
- Cysteine and methionine metabolism: 9, 12
- Fructose and mannose metabolism: 9, 17
- Streptomycin biosynthesis: 8, 9
- Lysine biosynthesis: 8, 7
- Propanoate metabolism: 8, 11
- Glyoxylate and dicarboxylate metabolism: 8, 10
- Peptidoglycan biosynthesis: 7, 5
- Thiamine metabolism: 7, 8
- Naphthalene degradation: 7, 3
- Ubiquinone and other terpenoid-quinone biosynthesis: 7, 7
- Primary bile acid biosynthesis: 6, 2
- Vitamin B6 metabolism: 6, 4
- Phenylalanine, tyrosine and tryptophan biosynthesis: 6, 8
- Fatty acid elongation: 6, 1
- Inositol phosphate metabolism: 6, 6
- Anthocyanin biosynthesis: 6, 1
- Glutathione metabolism: 5, 6
- Sphingolipid metabolism: 4, 3
- Atrazine degradation: 4, 2
- Retinol metabolism: 4, 3
- Valine, leucine and isoleucine degradation: 4, 2
- Folate biosynthesis: 4, 2
- Tryptophan metabolism: 4, 3
- Methane metabolism: 3, 8
- Phenylalanine metabolism: 3, 7
- Citrate cycle (TCA cycle): 3, 2
- Glycerolipid metabolism: 3, 5
- Ascorbate and aldarate metabolism: 3, 5
- Taurine and hypotaurine metabolism: 3, 4
- Geraniol degradation: 3, 1
- Riboflavin metabolism: 3, 2
- Carbon fixation in photosynthetic organisms: 3, 6
- Chloroalkane and chloroalkene degradation: 3, 3
- Drug metabolism - cytochrome P450: 3, 2
- Butanoate metabolism: 3, 3
- D-Glutamine and D-glutamate metabolism: 3, 3
- Limonene and pinene degradation: 2, 1
- glycerol-3-phosphate to cytochrome bo oxidase electron transfer: 2, 1
- beta-Alanine metabolism: 2, 3
- Fatty Acid Degradation: 2, 3
- Steroid biosynthesis: 2, 1
- Arachidonic acid metabolism: 2, 1
- Ether lipid metabolism: 2, 1
- Polycyclic aromatic hydrocarbon degradation: 2, 1
- Lysine degradation: 2, 1
- D-Alanine metabolism: 2, 2
- Carotenoid biosynthesis: 2, 2
- Glycosphingolipid biosynthesis - ganglio series: 2, 2
- Benzoate degradation: 2, 2
- long-chain fatty acid activation: 2, 1
- Drug metabolism - other enzymes: 2, 2
- Tyrosine metabolism: 2, 4
- superpathway of chorismate metabolism: 2, 0
- glycine betaine biosynthesis IV (from glycine): 2, 0
- S-adenosyl-L-methionine cycle I: 1, 1
- superpathway of purines degradation in plants: 1, 1
- superpathway of (Kdo)2-lipid A biosynthesis: 1, 1
- (aminomethyl)phosphonate degradation: 1, 1
- Phosphonate and phosphinate metabolism: 1, 1
- 2-deoxy-D-glucose 6-phosphate degradation: 1, 1
- pyruvate fermentation to opines: 1, 1
- fructan biosynthesis: 1, 2
- glycerol degradation I: 1, 2
- citrate lyase activation: 1, 1
- Clavulanic acid biosynthesis: 1, 1
- Aminobenzoate degradation: 1, 1
- Synthesis and degradation of ketone bodies: 1, 1
- Lipoic acid metabolism: 1, 1
- succinoglycan biosynthesis: 1, 2
- Selenocompound metabolism: 1, 2
- Flavone and flavonol biosynthesis: 1, 1
- rubber biosynthesis: 1, 1
- Nitrogen metabolism: 1, 1
- sophoraflavanone G biosynthesis: 1, 1
- glycerol degradation V: 1, 3
- heterolactic fermentation: 1, 2
- ATP biosynthesis: 1, 5
- Lipopolysaccharide biosynthesis: 1, 1
- superpathway of methylglyoxal degradation: 1, 2
- aerobic respiration I (cytochrome c): 1, 1
- dibenzothiophene desulfurization: 1, 3
- lactose degradation II: 1, 1
- Cyanoamino acid metabolism: 1, 1
- ophiobolin F biosynthesis: 1, 3
- Metabolism of xenobiotics by cytochrome P450: 1, 2
- vicianin bioactivation: 1, 3
- L-lysine biosynthesis V: 1, 1
- superpathway of cytosolic glycolysis (plants), pyruvate dehydrogenase and TCA cycle: 1, 1
- Styrene degradation: 1, 1
- C5-Branched dibasic acid metabolism: 1, 1
- sedoheptulose bisphosphate bypass: 1, 2
- pentose phosphate pathway (oxidative branch) I: 1, 1
- 2'-deoxymugineic acid phytosiderophore biosynthesis: 1, 1
- superpathway of pentose and pentitol degradation: 1, 1
- enterobacterial common antigen biosynthesis: 1, 0
- L-isoleucine degradation I: 1, 0
- L-leucine degradation I: 1, 0
- poly(ribitol phosphate) wall teichoic acid biosynthesis I (B. subtilis): 1, 0

Biomass reaction GramPositiveBiomass auto biomass: 41.2914 ATP + 0.00793966 NAD + 0.00793966 NADP + 0.00793966 CoA + 0.00793966 FAD + 0.00793966 Pyridoxal phosphate + 0.00793966 S-Adenosyl-L-methionine + 0.261005 L-Glutamate + 0.00793966 Heme + 0.00793966 Mn2+ + 0.409331 Glycine + 0.00793966 Zn2+ + 0.267561 L-Alanine + 0.0424026 GTP + 0.323695 L-Lysine + 0.148326 L-Aspartate + 0.00793966 GSH + 0.00793966 Sulfate + 0.193398 L-Arginine + 0.0261242 CTP + 0.261005 L-Glutamine + 0.216753 L-Serine + 0.00793966 TPP + 0.00793966 Cu2+ + 0.113498 L-Methionine + 0.0282247 UTP + 0.00793966 Ca2+ + 0.0544956 L-Tryptophan + 0.176189 L-Phenylalanine + 41.257 H+ + 0.11104 L-Tyrosine + 0.056954 L-Cysteine + 0.00793966 Tetrahydrofolate + 0.00793966 Cl- + 0.34746 L-Leucine + 0.0143294 dATP + 0.00793966 Putrescine + 0.0819482 L-Histidine + 0.161028 L-Proline + 0.148326 L-Asparagine + 0.00793966 Co2+ + 0.307716 L-Valine + 0.186842 L-Threonine + 0.00793966 Calomide + 0.00793966 10-Formyltetrahydrofolate + 0.00793966 K+ + 0.00793966 Riboflavin + 0.0125449 dGTP + 0.00793966 Mg + 0.00793966 Spermidine + 0.270429 L-Isoleucine + 0.00793966 5-Methyltetrahydrofolate + 0.0125449 dCTP + 0.0143294 TTP + 0.00793966 Siroheme + 0.00180606 Bactoprenyl diphosphate + 0.00793966 Fe2+ + 0.00793966 fe3 + 0.00180606 tcam + 0.00793966 ACP + 0.00793966 2-Demethylmenaquinone 8 + 0.00793966 Menaquinone 8 + 0.00858713 phosphatidylethanolamine dioctadecanoyl + 0.00858713 Phosphatidylglycerol dioctadecanoyl + 0.00793966 Ubiquinone-8 + 0.00180606 Peptidoglycan polymer (n subunits) + 0.00180606 glycerol teichoic acid (n=45), linked, unsubstituted + 0.00180606 glycerol teichoic acid (n=45), linked, D-ala substituted + 0.00180606 glycerol teichoic acid (n=45), linked, glucose substituted + 0.00858713 Diisoheptadecanoylphosphatidylethanolamine + 0.00858713 Dianteisoheptadecanoylphosphatidylethanolamine + 0.00858713 Diisoheptadecanoylphosphatidylglycerol + 0.00858713 Dianteisoheptadecanoylphosphatidylglycerol + 0.00180606 Stearoyllipoteichoic acid (n=24), linked, unsubstituted + 0.00180606 Isoheptadecanoyllipoteichoic acid (n=24), linked, unsubstituted + 0.00180606 Anteisoheptadecanoyllipoteichoic acid (n=24), linked, unsubstituted + 0.00180606 Stearoyllipoteichoic acid (n=24), linked, glucose substituted + 0.00180606 Isoheptadecanoyllipoteichoic acid (n=24), linked, glucose substituted + 0.00180606 Anteisoheptadecanoyllipoteichoic acid (n=24), linked, glucose substituted + 0.00180606 Stearoyllipoteichoic acid (n=24), linked, N-acetyl-D-glucosamine + 0.00180606 Isoheptadecanoyllipoteichoic acid (n=24), linked, N-acetyl-D-glucosamine + 0.00180606 Anteisoheptadecanoyllipoteichoic acid (n=24), linked, N-acetyl-D-glucosamine + 0.00180606 Stearoyllipoteichoic acid (n=24), linked, D-alanine substituted + 0.00180606 Isoheptadecanoyllipoteichoic acid (n=24), linked, D-alanine substituted + 0.00180606 Anteisoheptadecanoyllipoteichoic acid (n=24), linked, D-alanine substituted + 0.00858713 Stearoylcardiolipin (B. subtilis) + 0.00858713 Isoheptadecanoylcardiolipin (B. subtilis) + 0.00858713 Anteisoheptadecanoylcardiolipin (B. subtilis) + Protein biosynthesis + DNA replication + RNA transcription => 45.354 H2O + 41.257 ADP + 41.2491 Phosphate + 0.184895 PPi + 0.00793966 Dimethylbenzimidazole + 0.00793966 Cobinamide + Biomass + 0.00793966 apo-ACP + 0.00722423 Peptidoglycan polymer (n-1 subunits)